One subsystem of AGORA2 Streptococcus mutans N34, a genome-scale metabolic model of Streptococcus mutans N34, version 2.01: 8 reactions and 12 genes.

reaction | equation | compartment | EC | gene rule | PMID
D-Glutamate hydro-lyase (cyclizing) | D-Glutamate <-> 5-Oxo-D-proline + H2O | cytosol | - | SMU66_RS05425 or pheA [WP_002264791.1] | -
glutamate racemase | D-Glutamate <-> L-glutamate | cytosol | 5.1.1.3 | 857131.3.1382.peg | -
L-Alanine Transaminase | 2-Oxoglutarate + L-alanine <-> L-glutamate + Pyruvate | cytosol | 2.6.1.2 | 857131.3.82.peg | -
ATP:L-glutamate 1-phosphotransferase | ATP + L-glutamate + H+ <-> ADP + L-Glutamyl 1-phosphate | cytosol | - | SMU66_RS06755 or WP_002262488.1 | -
Glutamine Synthetase | ATP + L-glutamate + Ammonium -> ADP + L-glutamine + H+ + phosphate | cytosol | 6.3.1.2 | 857131.3.529_18.peg | -
L-Glutamate:NADP+ oxidoreductase (transaminating) | 2 L-glutamate + NADP+ <-> 2-Oxoglutarate + L-glutamine + H+ + NADPH | cytosol | 1.4.1.13 | unknown gene and (SMU66_RS06735 or SMU66_RS06730) | -
glutamate dehydrogenase (NADP) | L-glutamate + H2O + NADP+ <-> 2-Oxoglutarate + H+ + NADPH + Ammonium | cytosol | 1.4.1.4 | 857131.3.169_8.peg | -
glutamate synthase (NADH2) | 2-Oxoglutarate + L-glutamine + H+ + NADH -> 2 L-glutamate + NAD+ | cytosol | 1.4.1.13 | 857131.3.530_1.peg or 857131.3.531_1.peg | -

Subsystem: Glutamate metabolism